One subsystem of Model Exported from COBRA Toolbox (hongzhonglu/yeast_GEM_multi_omics_analysis), a genome-scale metabolic model of Saccharomyces cerevisiae S288C: 14 reactions and 17 genes.

1. 5'-nucleotidase (CMP)
   CMP + H2O => cytidine + phosphate  (cytoplasm)
   Genes: PHM8 [YER037W] or SDT1 [YGL224C]

2. 5'-nucleotidase (UMP)
   H2O + UMP => phosphate + uridine  (cytoplasm)
   Genes: PHM8 [YER037W] or SDT1 [YGL224C]

3. NAD diphosphatase
   H2O + NAD => AMP + 2 H+ + NMN  (cytoplasm)
   Genes: NPY1 [YGL067W]

4. NAD kinase
   ATP + NAD => ADP + H+ + NADP(+)  (cytoplasm)
   Genes: YEF1 [YEL041W] or UTR1 [YJR049C] or POS5 [YPL188W]

5. NAD nucleosidase nuclear
   H2O + NAD => ADP-ribose + H+ + nicotinamide  (cytoplasm)
   Genes: SIR2 [YDL042C] or HST4 [YDR191W] or HST1 [YOL068C] or HST3 [YOR025W] or HST2 [YPL015C]

6. NADH kinase
   ATP + NADH => ADP + H+ + NADPH  (cytoplasm)
   Genes: YEF1 [YEL041W] or UTR1 [YJR049C]

7. nicotinamidase
   H2O + nicotinamide => ammonium + nicotinate  (cytoplasm)
   Genes: PNC1 [YGL037C]

8. nicotinamide-nucleotide adenylyltransferase
   ATP + H+ + NMN => diphosphate + NAD  (cytoplasm)
   Genes: POF1 [YCL047C] or NMA1 [YLR328W]

9. nicotinamide-nucleotide adenylyltransferase
   ATP + H+ + NMN => diphosphate + NAD  (cytoplasm)
   Genes: NMA2 [YGR010W] or NMA1 [YLR328W]

10. nicotinate-nucleotide diphosphorylase (carboxylating)
   2 H+ + PRPP + quinolinate => CO2 + diphosphate + nicotinic acid D-ribonucleotide  (cytoplasm)
   Genes: BNA6 [YFR047C]

11. nicotinate-nucleotide adenylyltransferase
   ATP + H+ + nicotinic acid D-ribonucleotide => deamido-NAD(+) + diphosphate  (cytoplasm)
   Genes: NMA2 [YGR010W] or NMA1 [YLR328W]

12. NAD synthase
   ATP + deamido-NAD(+) + H2O + L-glutamine => AMP + diphosphate + H+ + L-glutamate + NAD  (cytoplasm)
   Genes: QNS1 [YHR074W]

13. nicotinate-nucleotide diphosphorylase (carboxylating)
   2 H+ + PRPP + quinolinate => CO2 + diphosphate + nicotinic acid D-ribonucleotide  (cytoplasm)
   Genes: BNA6 [YFR047C]

14. deamino-NAD diphosphatase
   H2O + deamido-NAD(+) => AMP + 2 H+ + nicotinic acid D-ribonucleotide  (cytoplasm)
   Genes: NPY1 [YGL067W]
   Note: New rxns from databases curation (PR #304)

Subsystem: Nicotinate and nicotinamide metabolism